KBase model GCF_000019225.1: Riboflavin metabolism
Organism: Cellvibrio japonicus Ueda107
9 reactions and 6 genes.
The model file names no subsystems; reactions are grouped by the subsystem or pathway that their identifiers have in BiGG, VMH, KEGG or MetaCyc, so a group may be only a fragment of its pathway.

1. D-ribulose 5-phosphate formate-lyase (L-3,4-dihydroxybutan-2-one 4-phosphate-forming), EC 4.1.99.12
   D-Ribulose5-phosphate => Formate + H+ + 3-4-dihydroxy-2-butanone4-phosphate  (cytosol)
   Genes: CJA_RS13025 and CJA_RS12995

2. 5-amino-6-(D-ribitylamino)uracil butanedionetransferase, EC 2.5.1.78
   4--1-D-Ribitylamino-5-aminouracil + 3-4-dihydroxy-2-butanone4-phosphate <=> 2 H2O + Phosphate + H+ + 6-7-Dimethyl-8--1-D-ribityllumazine  (cytosol)
   Genes: CJA_RS13020

3. 6,7-Dimethyl-8-(1-D-ribityl)lumazine:6,7-dimethyl-8-(1-D-ribityl)lumazine 2,3-butanediyltransferase, EC 2.5.1.9
   H+ + 2 6-7-Dimethyl-8--1-D-ribityllumazine => Riboflavin + 4--1-D-Ribitylamino-5-aminouracil  (cytosol)
   Genes: CJA_RS13030

4. ATP:riboflavin 5'-phosphotransferase, EC 2.7.1.26
   ATP + Riboflavin <=> ADP + FMN + H+  (cytosol)
   Genes: CJA_RS15505

5. ATP:FMN adenylyltransferase, EC 2.7.7.2
   ATP + FMN => PPi + FAD  (cytosol)
   Genes: CJA_RS15505

6. GTP 7,8-8,9-dihydrolase (diphosphate-forming), EC 3.5.4.25
   3 H2O + GTP => PPi + Formate + 3 H+ + 2,5-Diamino-6-(5'-phosphoribosylamino)-4-pyrimidineone  (cytosol)
   Genes: CJA_RS13025 and CJA_RS12995

7. 2,5-Diamino-6-hydroxy-4-(5-phosphoribosylamino)-pyrimidine 2-aminohydrolase, EC 3.5.4.26
   H2O + H+ + 2,5-Diamino-6-(5'-phosphoribosylamino)-4-pyrimidineone => NH3 + 5-Amino-6--5-phosphoribosylaminouracil  (cytosol)
   Genes: CJA_RS13040

8. 5-amino-6-(5-phosphoribitylamino)uracil:NADP+ 1'-oxidoreductase, EC 1.1.1.193
   NADP + 5-Amino-6--5-phosphoribitylaminouracil <=> NADPH + H+ + 5-Amino-6--5-phosphoribosylaminouracil  (cytosol)
   Genes: CJA_RS13040

9. pyrimidine phosphatase, EC 3.1.3.-, 3.1.3.104
   H2O + 5-Amino-6--5-phosphoribitylaminouracil => Phosphate + 4--1-D-Ribitylamino-5-aminouracil  (cytosol)